Pathway: Biosynthesis of cofactors - Escherichia fergusonii (part 1 of 2)
KEGG pathway efe01240
Organism: Escherichia fergusonii (Prokaryotes > Bacteria > Enterobacteria > Escherichia)
Projected from a reference pathway through KEGG orthologs, so not all of it need apply to this organism.
Class: Pathway map

[Heme biosynthesis, plants and bacteria, glutamate => heme (module M00121, complete in this genome)]
1. L-Glutamate => L-Glutamyl-tRNA(Glu). tRNA(Glu) + L-Glutamate + ATP <=> L-Glutamyl-tRNA(Glu) + Diphosphate + AMP (R05578, EC 6.1.1.17). Catalysed by glutamyl-tRNA synthetase: gltX (EFER_0770).
2. L-Glutamyl-tRNA(Glu) => (S)-4-Amino-5-oxopentanoate. L-Glutamyl-tRNA(Glu) + NADPH + H+ <=> (S)-4-Amino-5-oxopentanoate + tRNA(Glu) + NADP+ (R04109, EC 1.2.1.70). Catalysed by glutamyl-tRNA reductase: hemA (EFER_1751).
3. (S)-4-Amino-5-oxopentanoate => 5-Aminolevulinate. 5-Aminolevulinate <=> (S)-4-Amino-5-oxopentanoate (R02272, EC 5.4.3.8). Catalysed by glutamate-1-semialdehyde 2,1-aminomutase: hemL (EFER_0177).
4. 5-Aminolevulinate => Porphobilinogen. 2 5-Aminolevulinate <=> Porphobilinogen + 2 H2O (R00036, EC 4.2.1.24). Catalysed by porphobilinogen synthase: hemB (EFER_2650).
5. Porphobilinogen => Hydroxymethylbilane. 4 Porphobilinogen + H2O <=> Hydroxymethylbilane + 4 Ammonia (R00084, EC 2.5.1.61). Catalysed by hydroxymethylbilane synthase: hemC (EFER_3700).
6. Hydroxymethylbilane => Uroporphyrinogen III. Hydroxymethylbilane <=> Uroporphyrinogen III + H2O (R03165, EC 4.2.1.75). Catalysed by uroporphyrinogen-III synthase: hemD (EFER_3701).
7. Uroporphyrinogen III => Coproporphyrinogen III. Uroporphyrinogen III <=> Coproporphyrinogen III + 4 CO2 (R03197, EC 4.1.1.37). Catalysed by uroporphyrinogen decarboxylase: hemE (EFER_3757).
8. Coproporphyrinogen III => Protoporphyrinogen IX. Coproporphyrinogen III + Oxygen <=> Protoporphyrinogen IX + 2 CO2 + 2 H2O (R03220, EC 1.3.3.3). Catalysed by coproporphyrinogen III oxidase: hemF (EFER_0736). Alternatively: Coproporphyrinogen III + 2 S-Adenosyl-L-methionine <=> Protoporphyrinogen IX + 2 CO2 + 2 L-Methionine + 2 5'-Deoxyadenosine (R06895, EC 1.3.98.3). Catalysed by oxygen-independent coproporphyrinogen III oxidase: hemN (EFER_3610), EFER_3898.
9. Protoporphyrinogen IX => Protoporphyrin. Protoporphyrinogen IX + 3 Quinone <=> Protoporphyrin + 3 Hydroquinone (R09489, EC 1.3.5.3). Catalysed by menaquinone-dependent protoporphyrinogen oxidase: hemG (EFER_3631).
10. Protoporphyrin => Heme. Protoporphyrin + Fe2+ <=> Heme + 2 H+ (R00310, EC 4.98.1.1). Catalysed by protoporphyrin/coproporphyrin ferrochelatase: hemH (EFER_0525).

[Pimeloyl-ACP biosynthesis, BioC-BioH pathway, malonyl-ACP => pimeloyl-ACP (module M00572, complete in this genome)]
1. Malonyl-[acyl-carrier protein] => Malonyl-[acp] methyl ester. S-Adenosyl-L-methionine + Malonyl-[acyl-carrier protein] <=> S-Adenosyl-L-homocysteine + Malonyl-[acp] methyl ester (R09543, EC 2.1.1.197). Catalysed by malonyl-CoA O-methyltransferase: bioC (EFER_2335).
2. Malonyl-[acp] methyl ester => 3-Ketoglutaryl-[acp] methyl ester. Malonyl-[acp] methyl ester + Malonyl-[acyl-carrier protein] <=> 3-Ketoglutaryl-[acp] methyl ester + CO2 + Acyl-carrier protein (R10115, EC 2.3.1.179, 2.3.1.41). Catalysed by 3-oxoacyl-[acyl-carrier-protein] synthase I: fabB (EFER_0840), EFER_3463; 3-oxoacyl-[acyl-carrier-protein] synthase II: fabF (EFER_1832), EFER_3466.
3. 3-Ketoglutaryl-[acp] methyl ester => 3-Hydroxyglutaryl-[acp] methyl ester. 3-Ketoglutaryl-[acp] methyl ester + NADPH + H+ <=> 3-Hydroxyglutaryl-[acp] methyl ester + NADP+ (R10116, EC 1.1.1.100). Catalysed by 3-oxoacyl-[acyl-carrier protein] reductase: EFER_0800, fabG (EFER_1834), EFER_3465.
4. 3-Hydroxyglutaryl-[acp] methyl ester => Enoylglutaryl-[acp] methyl ester. 3-Hydroxyglutaryl-[acp] methyl ester <=> Enoylglutaryl-[acp] methyl ester + H2O (R10117, EC 4.2.1.59). Catalysed by 3-hydroxyacyl-[acyl-carrier-protein] dehydratase: fabZ (EFER_0203).
5. Enoylglutaryl-[acp] methyl ester => Glutaryl-[acp] methyl ester. Enoylglutaryl-[acp] methyl ester + NADPH + H+ <=> Glutaryl-[acp] methyl ester + NADP+ (R10118, EC 1.3.1.10). Catalysed by enoyl-[acyl-carrier protein] reductase I: fabI (EFER_1665).
6. Glutaryl-[acp] methyl ester => 3-Ketopimeloyl-[acp] methyl ester. Glutaryl-[acp] methyl ester + Malonyl-[acyl-carrier protein] <=> 3-Ketopimeloyl-[acp] methyl ester + CO2 + Acyl-carrier protein (R10119, EC 2.3.1.179, 2.3.1.41). Catalysed by 3-oxoacyl-[acyl-carrier-protein] synthase I: fabB, EFER_3463; 3-oxoacyl-[acyl-carrier-protein] synthase II: fabF, EFER_3466.
7. 3-Ketopimeloyl-[acp] methyl ester => 3-Hydroxypimeloyl-[acp] methyl ester. 3-Ketopimeloyl-[acp] methyl ester + NADPH + H+ <=> 3-Hydroxypimeloyl-[acp] methyl ester + NADP+ (R10120, EC 1.1.1.100). Catalysed by 3-oxoacyl-[acyl-carrier protein] reductase: EFER_0800, fabG, EFER_3465.
8. 3-Hydroxypimeloyl-[acp] methyl ester => Enoylpimeloyl-[acp] methyl ester. 3-Hydroxypimeloyl-[acp] methyl ester <=> Enoylpimeloyl-[acp] methyl ester + H2O (R10121, EC 4.2.1.59). Catalysed by 3-hydroxyacyl-[acyl-carrier-protein] dehydratase: fabZ.
9. Enoylpimeloyl-[acp] methyl ester => Pimeloyl-[acyl-carrier protein] methyl ester. Enoylpimeloyl-[acp] methyl ester + NADPH + H+ <=> Pimeloyl-[acyl-carrier protein] methyl ester + NADP+ (R10122, EC 1.3.1.10). Catalysed by enoyl-[acyl-carrier protein] reductase I: fabI.
10. Pimeloyl-[acyl-carrier protein] methyl ester => Pimeloyl-[acyl-carrier protein]. Pimeloyl-[acyl-carrier protein] methyl ester + H2O <=> Pimeloyl-[acyl-carrier protein] + Methanol (R09725, EC 3.1.1.85). Catalysed by pimeloyl-[acyl-carrier protein] methyl ester esterase: bioH (EFER_3380).

[Riboflavin biosynthesis, plants and bacteria, GTP => riboflavin/FMN/FAD (module M00125, complete in this genome)]
1. GTP => 2,5-Diamino-6-(5-phospho-D-ribosylamino)pyrimidin-4(3H)-one. GTP + 4 H2O <=> Formate + 2,5-Diamino-6-(5-phospho-D-ribosylamino)pyrimidin-4(3H)-one + 2 Orthophosphate (R00425, EC 3.5.4.25). Catalysed by GTP cyclohydrolase II: ribA (EFER_1677).
2. 2,5-Diamino-6-(5-phospho-D-ribosylamino)pyrimidin-4(3H)-one => 5-Amino-6-(5'-phosphoribosylamino)uracil. 2,5-Diamino-6-(5-phospho-D-ribosylamino)pyrimidin-4(3H)-one + H2O <=> 5-Amino-6-(5'-phosphoribosylamino)uracil + Ammonia (R03459, EC 3.5.4.26). Catalysed by diaminohydroxyphosphoribosylaminopyrimidine deaminase / 5-amino-6-(5-phosphoribosylamino)uracil reductase: ribD (EFER_2611).
3. 5-Amino-6-(5'-phosphoribosylamino)uracil => 5-Amino-6-(5'-phospho-D-ribitylamino)uracil. 5-Amino-6-(5'-phospho-D-ribitylamino)uracil + NADP+ <=> 5-Amino-6-(5'-phosphoribosylamino)uracil + NADPH + H+ (R03458, EC 1.1.1.193). Catalysed by diaminohydroxyphosphoribosylaminopyrimidine deaminase / 5-amino-6-(5-phosphoribosylamino)uracil reductase: ribD.
4. 5-Amino-6-(5'-phospho-D-ribitylamino)uracil => 5-Amino-6-(1-D-ribitylamino)uracil. 5-Amino-6-(5'-phospho-D-ribitylamino)uracil + H2O <=> 5-Amino-6-(1-D-ribitylamino)uracil + Orthophosphate (R07280, EC 3.1.3.104). Catalysed by FMN hydrolase / 5-amino-6-(5-phospho-D-ribitylamino)uracil phosphatase: ybjI (EFER_0985); FMN hydrolase / 5-amino-6-(5-phospho-D-ribitylamino)uracil phosphatase: yigB (EFER_3690).
5. New starting compound: D-Ribulose 5-phosphate => L-3,4-Dihydroxybutan-2-one 4-phosphate. D-Ribulose 5-phosphate <=> L-3,4-Dihydroxybutan-2-one 4-phosphate + Formate (R07281, EC 4.1.99.12). Catalysed by 3,4-dihydroxy 2-butanone 4-phosphate synthase: ribB (EFER_2990).
6. 5-Amino-6-(1-D-ribitylamino)uracil + L-3,4-Dihydroxybutan-2-one 4-phosphate => 6,7-Dimethyl-8-(D-ribityl)lumazine. 5-Amino-6-(1-D-ribitylamino)uracil + L-3,4-Dihydroxybutan-2-one 4-phosphate <=> 6,7-Dimethyl-8-(D-ribityl)lumazine + 2 H2O + Orthophosphate (R04457, EC 2.5.1.78). Catalysed by 6,7-dimethyl-8-ribityllumazine synthase: ribE (EFER_2610).
7. 6,7-Dimethyl-8-(D-ribityl)lumazine => Riboflavin. 2 6,7-Dimethyl-8-(D-ribityl)lumazine <=> Riboflavin + 5-Amino-6-(1-D-ribitylamino)uracil (R00066, EC 2.5.1.9). Catalysed by riboflavin synthase: ribC (EFER_1382).
8. Riboflavin => FMN. ATP + Riboflavin <=> ADP + FMN (R00549, EC 2.7.1.26). Catalysed by riboflavin kinase / FMN adenylyltransferase: ribF (EFER_0017).
9. FMN => FAD. ATP + FMN <=> Diphosphate + FAD (R00161, EC 2.7.7.2). Catalysed by riboflavin kinase / FMN adenylyltransferase: ribF.

[Menaquinone biosynthesis, chorismate (+ polyprenyl-PP) => menaquinol (module M00116, complete in this genome)]
1. Chorismate <=> Isochorismate (R01717, EC 5.4.4.2). Catalysed by menaquinone-specific isochorismate synthase: menF (EFER_0903).
2. Isochorismate => 2-Succinyl-5-enolpyruvyl-6-hydroxy-3-cyclohexene-1-carboxylate. Isochorismate + 2-Oxoglutarate <=> 2-Succinyl-5-enolpyruvyl-6-hydroxy-3-cyclohexene-1-carboxylate + CO2 (R08165, EC 2.2.1.9). Catalysed by 2-succinyl-5-enolpyruvyl-6-hydroxy-3-cyclohexene-1-carboxylate synthase: menD (EFER_0904).
3. 2-Succinyl-5-enolpyruvyl-6-hydroxy-3-cyclohexene-1-carboxylate => (1R,6R)-6-Hydroxy-2-succinylcyclohexa-2,4-diene-1-carboxylate. 2-Succinyl-5-enolpyruvyl-6-hydroxy-3-cyclohexene-1-carboxylate <=> (1R,6R)-6-Hydroxy-2-succinylcyclohexa-2,4-diene-1-carboxylate + Pyruvate (R08166, EC 4.2.99.20). Catalysed by 2-succinyl-6-hydroxy-2,4-cyclohexadiene-1-carboxylate synthase: yfbB (EFER_0905).
4. (1R,6R)-6-Hydroxy-2-succinylcyclohexa-2,4-diene-1-carboxylate => 2-Succinylbenzoate. 2-Succinylbenzoate + H2O <=> (1R,6R)-6-Hydroxy-2-succinylcyclohexa-2,4-diene-1-carboxylate (R04031, EC 4.2.1.113). Catalysed by o-succinylbenzoate synthase: menC (EFER_0907).
5. 2-Succinylbenzoate => 2-Succinylbenzoyl-CoA. ATP + 2-Succinylbenzoate + CoA <=> AMP + Diphosphate + 2-Succinylbenzoyl-CoA (R04030, EC 6.2.1.26). Catalysed by o-succinylbenzoate---CoA ligase: menE (EFER_0908).
6. 2-Succinylbenzoyl-CoA => 1,4-Dihydroxy-2-naphthoyl-CoA. 2-Succinylbenzoyl-CoA <=> 1,4-Dihydroxy-2-naphthoyl-CoA + H2O (R07263, EC 4.1.3.36). Catalysed by naphthoate synthase: menB (EFER_0906).
7. 1,4-Dihydroxy-2-naphthoyl-CoA => 1,4-Dihydroxy-2-naphthoate. 1,4-Dihydroxy-2-naphthoyl-CoA + H2O <=> 1,4-Dihydroxy-2-naphthoate + CoA (R07262, EC 3.1.2.28). Catalysed by 1,4-dihydroxy-2-naphthoyl-CoA hydrolase: ydiI (EFER_1366).
8. 1,4-Dihydroxy-2-naphthoate + all-trans-Polyprenyl diphosphate => Demethylmenaquinol. all-trans-Polyprenyl diphosphate + 1,4-Dihydroxy-2-naphthoate <=> Demethylmenaquinol + Diphosphate + CO2 (R10757, EC 2.5.1.74). Catalysed by 1,4-dihydroxy-2-naphthoate polyprenyltransferase: menA (EFER_3842).
9. Demethylmenaquinol => Menaquinol. Demethylmenaquinol + S-Adenosyl-L-methionine <=> Menaquinol + S-Adenosyl-L-homocysteine (R09736, EC 2.1.1.163). Catalysed by demethylmenaquinone methyltransferase / 2-methoxy-6-polyprenyl-1,4-benzoquinol methylase: ubiE (EFER_3647).

[Ubiquinone biosynthesis, prokaryotes, chorismate (+ polyprenyl-PP) => ubiquinol (module M00117, complete in this genome)]
1. Chorismate <=> 4-Hydroxybenzoate. 4-Hydroxybenzoate + Pyruvate <=> Chorismate (R01302, EC 4.1.3.40). Catalysed by chorismate lyase: ubiC (EFER_4130).
2. 4-Hydroxybenzoate + all-trans-Polyprenyl diphosphate => 4-Hydroxy-3-polyprenylbenzoate. all-trans-Polyprenyl diphosphate + 4-Hydroxybenzoate <=> 4-Hydroxy-3-polyprenylbenzoate + Diphosphate (R05000, EC 2.5.1.39). Catalysed by 4-hydroxybenzoate polyprenyltransferase: ubiA (EFER_4131).
3. 4-Hydroxy-3-polyprenylbenzoate => 2-Polyprenylphenol. 2-Polyprenylphenol + CO2 <=> 4-Hydroxy-3-polyprenylbenzoate (R04985, EC 4.1.1.98). Catalysed by 4-hydroxy-3-polyprenylbenzoate decarboxylase: ubiD (EFER_3639); flavin prenyltransferase: EFER_0330, ubiX (EFER_0852).
4. 2-Polyprenylphenol => 2-Polyprenyl-6-hydroxyphenol. 2-Polyprenylphenol + NADPH + H+ + Oxygen <=> 2-Polyprenyl-6-hydroxyphenol + NADP+ + H2O (R08768, EC 1.14.13.240). Catalysed by 2-polyprenylphenol 6-hydroxylase: visC (EFER_2843).
5. 2-Polyprenyl-6-hydroxyphenol => 2-Polyprenyl-6-methoxyphenol. 2-Polyprenyl-6-hydroxyphenol + S-Adenosyl-L-methionine <=> 2-Polyprenyl-6-methoxyphenol + S-Adenosyl-L-homocysteine (R08769, EC 2.1.1.222). Catalysed by 2-polyprenyl-6-hydroxyphenyl methylase / 3-demethylubiquinone-9 3-methyltransferase: ubiG (EFER_0933).
6. 2-Polyprenyl-6-methoxyphenol => 2-Methoxy-6-all-trans-polyprenyl-1,4-benzoquinol. 2-Polyprenyl-6-methoxyphenol + Oxygen <=> 2-Methoxy-6-all-trans-polyprenyl-1,4-benzoquinol + H2O (R12658, EC 1.14.13.-). Catalysed by 2-octaprenyl-6-methoxyphenol hydroxylase: ubiH (EFER_2844).
7. 2-Methoxy-6-all-trans-polyprenyl-1,4-benzoquinol => 5-Methoxy-2-methyl-3-(all-trans-polyprenyl)benzene-1,4-diol. S-Adenosyl-L-methionine + 2-Methoxy-6-all-trans-polyprenyl-1,4-benzoquinol <=> S-Adenosyl-L-homocysteine + 5-Methoxy-2-methyl-3-(all-trans-polyprenyl)benzene-1,4-diol (R09737, EC 2.1.1.201). Catalysed by demethylmenaquinone methyltransferase / 2-methoxy-6-polyprenyl-1,4-benzoquinol methylase: ubiE.
8. 5-Methoxy-2-methyl-3-(all-trans-polyprenyl)benzene-1,4-diol => 3-Demethylubiquinol. 5-Methoxy-2-methyl-3-(all-trans-polyprenyl)benzene-1,4-diol + Reduced acceptor + Oxygen <=> 3-Demethylubiquinol + Acceptor + H2O (R12067, EC 1.14.99.60). Catalysed by 3-demethoxyubiquinol 3-hydroxylase: ubiF (EFER_2440).
9. 3-Demethylubiquinol => Ubiquinol. S-Adenosyl-L-methionine + 3-Demethylubiquinol <=> S-Adenosyl-L-homocysteine + Ubiquinol (R12657, EC 2.1.1.64). Catalysed by 2-polyprenyl-6-hydroxyphenyl methylase / 3-demethylubiquinone-9 3-methyltransferase: ubiG.

[Tetrahydrofolate biosynthesis, GTP => THF (module M00126, complete in this genome)]
1. GTP => Formamidopyrimidine nucleoside triphosphate. GTP + H2O <=> Formamidopyrimidine nucleoside triphosphate (R00428, EC 3.5.4.16). Catalysed by GTP cyclohydrolase IA: folE (EFER_2238).
2. Formamidopyrimidine nucleoside triphosphate => 2,5-Diaminopyrimidine nucleoside triphosphate. Formamidopyrimidine nucleoside triphosphate + H2O <=> 2,5-Diaminopyrimidine nucleoside triphosphate + Formate (R05046, EC 3.5.4.16). Catalysed by GTP cyclohydrolase IA: folE.
3. 2,5-Diaminopyrimidine nucleoside triphosphate <=> 2,5-Diamino-6-(5'-triphosphoryl-3',4'-trihydroxy-2'-oxopentyl)-amino-4-oxopyrimidine (R05048, EC 3.5.4.16). Catalysed by GTP cyclohydrolase IA: folE.
4. 2,5-Diamino-6-(5'-triphosphoryl-3',4'-trihydroxy-2'-oxopentyl)-amino-4-oxopyrimidine => 7,8-Dihydroneopterin 3'-triphosphate. 7,8-Dihydroneopterin 3'-triphosphate + H2O <=> 2,5-Diamino-6-(5'-triphosphoryl-3',4'-trihydroxy-2'-oxopentyl)-amino-4-oxopyrimidine (R04639, EC 3.5.4.16). Catalysed by GTP cyclohydrolase IA: folE.
5. 7,8-Dihydroneopterin 3'-triphosphate => Dihydroneopterin phosphate. 7,8-Dihydroneopterin 3'-triphosphate + H2O <=> Dihydroneopterin phosphate + Diphosphate (R04638, EC 3.6.1.67). Catalysed by dihydroneopterin triphosphate diphosphatase: nudB (EFER_1207).
6. Dihydroneopterin phosphate => 7,8-Dihydroneopterin. Reaction R04621. No gene is listed for this step.
  Alternative to steps 5-6: 7,8-Dihydroneopterin 3'-triphosphate => 7,8-Dihydroneopterin. 7,8-Dihydroneopterin 3'-triphosphate + 3 H2O <=> 7,8-Dihydroneopterin + 3 Orthophosphate (R04620, EC 3.1.3.1). Catalysed by alkaline phosphatase: phoA (EFER_2640).
7. 7,8-Dihydroneopterin => 6-(Hydroxymethyl)-7,8-dihydropterin. 7,8-Dihydroneopterin <=> Glycolaldehyde + 6-(Hydroxymethyl)-7,8-dihydropterin (R03504, EC 4.1.2.25). Catalysed by 7,8-dihydroneopterin aldolase/epimerase/oxygenase: folB (EFER_3003).
8. 6-(Hydroxymethyl)-7,8-dihydropterin => 6-Hydroxymethyl-7,8-dihydropterin diphosphate. ATP + 6-(Hydroxymethyl)-7,8-dihydropterin <=> AMP + 6-Hydroxymethyl-7,8-dihydropterin diphosphate (R03503, EC 2.7.6.3). Catalysed by 2-amino-4-hydroxy-6-hydroxymethyldihydropteridine diphosphokinase: folK (EFER_0165).
9. From the product of step 7: 6-(Hydroxymethyl)-7,8-dihydropterin => Dihydropteroate. 6-(Hydroxymethyl)-7,8-dihydropterin + 4-Aminobenzoate <=> Dihydropteroate + H2O (R03066, EC 2.5.1.15). Catalysed by dihydropteroate synthase: folP (EFER_3154).
10. From the product of step 8: 6-Hydroxymethyl-7,8-dihydropterin diphosphate => Dihydropteroate. 6-Hydroxymethyl-7,8-dihydropterin diphosphate + 4-Aminobenzoate <=> Diphosphate + Dihydropteroate (R03067, EC 2.5.1.15). Catalysed by dihydropteroate synthase: folP.
11. Dihydropteroate => Dihydrofolate. ATP + Dihydropteroate + L-Glutamate <=> ADP + Orthophosphate + Dihydrofolate (R02237, EC 6.3.2.12, 6.3.2.17). Catalysed by dihydrofolate synthase / folylpolyglutamate synthase: folC (EFER_0848).
12. Dihydrofolate <=> Tetrahydrofolate. Tetrahydrofolate + NAD+ <=> Dihydrofolate + NADH + H+ (R00936, EC 1.5.1.3). Catalysed by dihydrofolate reductase: folA (EFER_0056). Alternatively: Tetrahydrofolate + NADP+ <=> Dihydrofolate + NADPH + H+ (R00939, EC 1.5.1.3). Catalysed by dihydrofolate reductase: folA.

[Thiamine biosynthesis, prokaryotes, AIR (+ DXP/tyrosine) => TMP/TPP (module M00127, complete in this genome)]
1. Sulfur-carrier protein => Adenylyl-[sulfur-carrier protein]. Sulfur-carrier protein + ATP <=> Adenylyl-[sulfur-carrier protein] + Diphosphate (R07459, EC 2.7.7.73). Catalysed by sulfur carrier protein ThiS adenylyltransferase: thiF (EFER_3762).
2. Adenylyl-[sulfur-carrier protein] => Thiocarboxy-[sulfur-carrier protein]. [Enzyme]-S-sulfanylcysteine + Adenylyl-[sulfur-carrier protein] + Reduced acceptor <=> AMP + Thiocarboxy-[sulfur-carrier protein] + [Enzyme]-cysteine + Acceptor (R07461, EC 2.8.1.4). Catalysed by tRNA uracil 4-sulfurtransferase: thiI (EFER_2602).
3. New starting compound: L-Tyrosine => Iminoglycine. L-Tyrosine + S-Adenosyl-L-methionine + Reduced acceptor <=> Iminoglycine + 4-Cresol + 5'-Deoxyadenosine + L-Methionine + Acceptor (R10246, EC 4.1.99.19). Catalysed by 2-iminoacetate synthase: thiH (EFER_3765).
4. 1-Deoxy-D-xylulose 5-phosphate + Iminoglycine + Thiocarboxy-[sulfur-carrier protein] => 2-[(2R,5Z)-2-Carboxy-4-methylthiazol-5(2H)-ylidene]ethyl phosphate. 1-Deoxy-D-xylulose 5-phosphate + Iminoglycine + Thiocarboxy-[sulfur-carrier protein] <=> 2-[(2R,5Z)-2-Carboxy-4-methylthiazol-5(2H)-ylidene]ethyl phosphate + Sulfur-carrier protein + 2 H2O (R10247, EC 2.8.1.10). Catalysed by thiazole synthase: thiG (EFER_3764).
5. 2-[(2R,5Z)-2-Carboxy-4-methylthiazol-5(2H)-ylidene]ethyl phosphate => 2-(2-Carboxy-4-methylthiazol-5-yl)ethyl phosphate. Reaction R09977. No gene is listed for this step.
6. New starting compound: Aminoimidazole ribotide => 4-Amino-2-methyl-5-(phosphooxymethyl)pyrimidine. Aminoimidazole ribotide + S-Adenosyl-L-methionine <=> 4-Amino-2-methyl-5-(phosphooxymethyl)pyrimidine + 5'-Deoxyadenosine + L-Methionine + Formate + CO (R03472, EC 4.1.99.17). Catalysed by phosphomethylpyrimidine synthase: thiC (EFER_3760).
7. 4-Amino-2-methyl-5-(phosphooxymethyl)pyrimidine => 4-Amino-5-hydroxymethyl-2-methylpyrimidine diphosphate. ATP + 4-Amino-2-methyl-5-(phosphooxymethyl)pyrimidine <=> ADP + 4-Amino-5-hydroxymethyl-2-methylpyrimidine diphosphate (R04509, EC 2.7.4.7). Catalysed by hydroxymethylpyrimidine/phosphomethylpyrimidine kinase: thiD (EFER_2189).
8. 4-Amino-5-hydroxymethyl-2-methylpyrimidine diphosphate + 2-(2-Carboxy-4-methylthiazol-5-yl)ethyl phosphate => Thiamin monophosphate. 4-Amino-5-hydroxymethyl-2-methylpyrimidine diphosphate + 2-(2-Carboxy-4-methylthiazol-5-yl)ethyl phosphate <=> Thiamin monophosphate + Diphosphate + CO2 (R10712, EC 2.5.1.3). Catalysed by thiamine-phosphate pyrophosphorylase: thiE (EFER_3761).
9. Thiamin monophosphate => Thiamin diphosphate. ATP + Thiamin monophosphate <=> ADP + Thiamin diphosphate (R00617, EC 2.7.4.16). Catalysed by thiamine-monophosphate kinase: thiL (EFER_2608).

[Siroheme biosynthesis, glutamyl-tRNA => siroheme (module M00846, complete in this genome)]
1. L-Glutamyl-tRNA(Glu) => (S)-4-Amino-5-oxopentanoate. Reaction R04109 (hemA), as in step 2 of module M00121.
2. (S)-4-Amino-5-oxopentanoate => 5-Aminolevulinate. Reaction R02272 (hemL), as in step 3 of module M00121.
3. 5-Aminolevulinate => Porphobilinogen. Reaction R00036 (hemB), as in step 4 of module M00121.
4. Porphobilinogen => Hydroxymethylbilane. Reaction R00084 (hemC), as in step 5 of module M00121.
5. Hydroxymethylbilane => Uroporphyrinogen III. Reaction R03165 (hemD), as in step 6 of module M00121.
6. Uroporphyrinogen III => Precorrin 2. 2 S-Adenosyl-L-methionine + Uroporphyrinogen III <=> 2 S-Adenosyl-L-homocysteine + Precorrin 2 (R03194, EC 2.1.1.107). Catalysed by uroporphyrin-III C-methyltransferase / precorrin-2 dehydrogenase / sirohydrochlorin ferrochelatase: cysG (EFER_3340); uroporphyrin-III C-methyltransferase: hemX (EFER_3702).
7. Precorrin 2 => Sirohydrochlorin. Precorrin 2 + NAD+ <=> Sirohydrochlorin + NADH + H+ (R03947, EC 1.3.1.76). Catalysed by uroporphyrin-III C-methyltransferase / precorrin-2 dehydrogenase / sirohydrochlorin ferrochelatase: cysG.
8. Sirohydrochlorin => Siroheme. Siroheme + 2 H+ <=> Fe2+ + Sirohydrochlorin (R02864, EC 4.99.1.4). Catalysed by uroporphyrin-III C-methyltransferase / precorrin-2 dehydrogenase / sirohydrochlorin ferrochelatase: cysG.

[Ubiquinone biosynthesis, O2-independent, prokaryotes, chorismate (+ polyprenyl-PP) => ubiquinol (module M00989, complete in this genome)]
1. Chorismate <=> 4-Hydroxybenzoate. Reaction R01302 (ubiC), as in step 1 of module M00117.
2. 4-Hydroxybenzoate + all-trans-Polyprenyl diphosphate => 4-Hydroxy-3-polyprenylbenzoate. Reaction R05000 (ubiA), as in step 2 of module M00117.
3. 4-Hydroxy-3-polyprenylbenzoate => 2-Polyprenylphenol. Reaction R04985 (ubiD, EFER_0330, ubiX), as in step 3 of module M00117.
4. 2-Polyprenylphenol => 2-Polyprenyl-6-hydroxyphenol. 2-Polyprenylphenol + Prephenate + Acceptor <=> 2-Polyprenyl-6-hydroxyphenol + Phenylpyruvate + CO2 + Reduced acceptor (R13439, EC 1.97.1.15). Catalysed by 2-(all-trans-polyprenyl)phenol 6-hydroxylase (prephenate) UbiU: yhbU (EFER_3121); 2-(all-trans-polyprenyl)phenol 6-hydroxylase (prephenate) UbiV: yhbV (EFER_3122).
5. 2-Polyprenyl-6-hydroxyphenol => 2-Polyprenyl-6-methoxyphenol. Reaction R08769 (ubiG), as in step 5 of module M00117.
6. 2-Polyprenyl-6-methoxyphenol => 2-Methoxy-6-all-trans-polyprenyl-1,4-benzoquinol. 2-Polyprenyl-6-methoxyphenol + Prephenate + Acceptor <=> 2-Methoxy-6-all-trans-polyprenyl-1,4-benzoquinol + Phenylpyruvate + CO2 + Reduced acceptor (R13440, EC 1.97.1.15). Catalysed by 2-(all-trans-polyprenyl)phenol 6-hydroxylase (prephenate) UbiU: yhbU; 2-(all-trans-polyprenyl)phenol 6-hydroxylase (prephenate) UbiV: yhbV.
7. 2-Methoxy-6-all-trans-polyprenyl-1,4-benzoquinol => 5-Methoxy-2-methyl-3-(all-trans-polyprenyl)benzene-1,4-diol. Reaction R09737 (ubiE), as in step 7 of module M00117.
